Fluorobenzoate degradation in Bacteroides stercoris
Subsystem of 46506.2062 (emmamglass/PATHGENN), a genome-scale metabolic model of Bacteroides stercoris. It holds 3 reactions and 3 genes.
The model file names no subsystems; reactions are grouped by the subsystem or pathway that their identifiers have in BiGG, VMH, KEGG or MetaCyc, so a group may be only a fragment of its pathway.
Gene identifiers with a prefix, such as thc:TCCBUS3UF1_17280, appear to be sequence matches in KEGG and can belong to other species.

reaction | equation | compartment | EC | gene rule | PMID
rxn07908_c: 5-fluoromuconolactone lactonohydrolase | 5-Fluoromuconolactone + H2O <-> F- + 2 H+ + Maleylacetate | cytosol | 3.1.1.45 | thc:TCCBUS3UF1_17280 or lgl:AO203_08880 | -
rxn07909_c: 4-fluoromuconolactone lactonohydrolase | 4-Fluoromuconolactone + H2O <-> 2 H+ + F- + Maleylacetate | cytosol | 3.1.1.45 | thc:TCCBUS3UF1_17280 or lgl:AO203_08880 | -
rxn07904_c: 4-fluoromuconolactone lyase (decyclizing) | 4-Fluoromuconolactone -> 3-Fluoro-cis,cis-muconate + H+ | cytosol | 5.5.1.1 | toy:FO059_13940 | -